Pathway: Fatty acid metabolism - Bartonella quintana Toulouse
KEGG pathway bqu01212
Organism: Bartonella quintana Toulouse (Prokaryotes > Bacteria > Alphaproteobacteria > Bartonella)
The steps and any description are KEGG's general ones. This genome's genes are matched to them by orthology.
Class: Pathway map

Fatty acid biosynthesis, elongation (module M00083, complete in this genome):
Step 1: Acetyl-[acyl-carrier protein] + Malonyl-[acyl-carrier protein] => Acetoacetyl-[acp]. Acetyl-[acyl-carrier protein] + Malonyl-[acyl-carrier protein] <=> Acetoacetyl-[acp] + CO2 + Acyl-carrier protein (R04355, EC 2.3.1.179, 2.3.1.41). Catalysed by 3-oxoacyl-[acyl-carrier-protein] synthase I: fabB (BQ01210); 3-oxoacyl-[acyl-carrier-protein] synthase II: fabF1 (BQ04550), fabF2 (BQ05290), fabF3 (BQ05300).
Step 2: Acetoacetyl-[acp] => (3R)-3-Hydroxybutanoyl-[acyl-carrier protein]. (3R)-3-Hydroxybutanoyl-[acyl-carrier protein] + NADP+ <=> Acetoacetyl-[acp] + NADPH + H+ (R04533, EC 1.1.1.100). Catalysed by 3-oxoacyl-[acyl-carrier protein] reductase: fabG (BQ04530).
Step 3: (3R)-3-Hydroxybutanoyl-[acyl-carrier protein] => But-2-enoyl-[acyl-carrier protein]. (3R)-3-Hydroxybutanoyl-[acyl-carrier protein] <=> But-2-enoyl-[acyl-carrier protein] + H2O (R04428, EC 4.2.1.59). Catalysed by 3-hydroxyacyl-[acyl-carrier protein] dehydratase / trans-2-decenoyl-[acyl-carrier protein] isomerase: fabA (BQ01220); 3-hydroxyacyl-[acyl-carrier-protein] dehydratase: fabZ (BQ06930).
Step 4: But-2-enoyl-[acyl-carrier protein] => Butyryl-[acp]. Butyryl-[acp] + NAD+ <=> But-2-enoyl-[acyl-carrier protein] + NADH + H+ (R04429, EC 1.3.1.9). Catalysed by enoyl-[acyl-carrier protein] reductase I: fabI1 (BQ01200), fabI2 (BQ03500). Alternatively: Butyryl-[acp] + NADP+ <=> But-2-enoyl-[acyl-carrier protein] + NADPH + H+ (R04430, EC 1.3.1.10). Catalysed by enoyl-[acyl-carrier protein] reductase I: fabI1, fabI2.
Step 5: Butyryl-[acp] + Malonyl-[acyl-carrier protein] => 3-Oxohexanoyl-[acp]. Butyryl-[acp] + Malonyl-[acyl-carrier protein] <=> 3-Oxohexanoyl-[acp] + CO2 + Acyl-carrier protein (R04952, EC 2.3.1.179, 2.3.1.41). Catalysed by 3-oxoacyl-[acyl-carrier-protein] synthase I: fabB; 3-oxoacyl-[acyl-carrier-protein] synthase II: fabF1, fabF2, fabF3.
Step 6: 3-Oxohexanoyl-[acp] => (3R)-3-Hydroxyhexanoyl-[acyl-carrier protein]. (3R)-3-Hydroxyhexanoyl-[acyl-carrier protein] + NADP+ <=> 3-Oxohexanoyl-[acp] + NADPH + H+ (R04953, EC 1.1.1.100). Catalysed by 3-oxoacyl-[acyl-carrier protein] reductase: fabG.
Step 7: (3R)-3-Hydroxyhexanoyl-[acyl-carrier protein] => trans-Hex-2-enoyl-[acp]. (3R)-3-Hydroxyhexanoyl-[acyl-carrier protein] <=> trans-Hex-2-enoyl-[acp] + H2O (R04954, EC 4.2.1.59). Catalysed by 3-hydroxyacyl-[acyl-carrier protein] dehydratase / trans-2-decenoyl-[acyl-carrier protein] isomerase: fabA; 3-hydroxyacyl-[acyl-carrier-protein] dehydratase: fabZ.
Step 8: trans-Hex-2-enoyl-[acp] => Hexanoyl-[acp]. Hexanoyl-[acp] + NAD+ <=> trans-Hex-2-enoyl-[acp] + NADH + H+ (R04955, EC 1.3.1.9). Catalysed by enoyl-[acyl-carrier protein] reductase I: fabI1, fabI2. Alternatively: Hexanoyl-[acp] + NADP+ <=> trans-Hex-2-enoyl-[acp] + NADPH + H+ (R04956, EC 1.3.1.10). Catalysed by enoyl-[acyl-carrier protein] reductase I: fabI1, fabI2.
Step 9: Hexanoyl-[acp] + Malonyl-[acyl-carrier protein] => 3-Oxooctanoyl-[acp]. Hexanoyl-[acp] + Malonyl-[acyl-carrier protein] <=> 3-Oxooctanoyl-[acp] + CO2 + Acyl-carrier protein (R04957, EC 2.3.1.179, 2.3.1.41). Catalysed by 3-oxoacyl-[acyl-carrier-protein] synthase I: fabB; 3-oxoacyl-[acyl-carrier-protein] synthase II: fabF1, fabF2, fabF3.
Step 10: 3-Oxooctanoyl-[acp] => (3R)-3-Hydroxyoctanoyl-[acyl-carrier protein]. (3R)-3-Hydroxyoctanoyl-[acyl-carrier protein] + NADP+ <=> 3-Oxooctanoyl-[acp] + NADPH + H+ (R04536, EC 1.1.1.100). Catalysed by 3-oxoacyl-[acyl-carrier protein] reductase: fabG.
Step 11: (3R)-3-Hydroxyoctanoyl-[acyl-carrier protein] => trans-Oct-2-enoyl-[acp]. (3R)-3-Hydroxyoctanoyl-[acyl-carrier protein] <=> trans-Oct-2-enoyl-[acp] + H2O (R04537, EC 4.2.1.59). Catalysed by 3-hydroxyacyl-[acyl-carrier protein] dehydratase / trans-2-decenoyl-[acyl-carrier protein] isomerase: fabA; 3-hydroxyacyl-[acyl-carrier-protein] dehydratase: fabZ.
Step 12: trans-Oct-2-enoyl-[acp] => Octanoyl-[acp]. Octanoyl-[acp] + NAD+ <=> trans-Oct-2-enoyl-[acp] + NADH + H+ (R04958, EC 1.3.1.9). Catalysed by enoyl-[acyl-carrier protein] reductase I: fabI1, fabI2. Alternatively: Octanoyl-[acp] + NADP+ <=> trans-Oct-2-enoyl-[acp] + NADPH + H+ (R04959, EC 1.3.1.10). Catalysed by enoyl-[acyl-carrier protein] reductase I: fabI1, fabI2.
Step 13: Octanoyl-[acp] + Malonyl-[acyl-carrier protein] => 3-Oxodecanoyl-[acp]. Octanoyl-[acp] + Malonyl-[acyl-carrier protein] <=> 3-Oxodecanoyl-[acp] + CO2 + Acyl-carrier protein (R04960, EC 2.3.1.179, 2.3.1.41). Catalysed by 3-oxoacyl-[acyl-carrier-protein] synthase I: fabB; 3-oxoacyl-[acyl-carrier-protein] synthase II: fabF1, fabF2, fabF3.
Step 14: 3-Oxodecanoyl-[acp] => (3R)-3-Hydroxydecanoyl-[acyl-carrier protein]. (3R)-3-Hydroxydecanoyl-[acyl-carrier protein] + NADP+ <=> 3-Oxodecanoyl-[acp] + NADPH (R04534, EC 1.1.1.100). Catalysed by 3-oxoacyl-[acyl-carrier protein] reductase: fabG.
Step 15: (3R)-3-Hydroxydecanoyl-[acyl-carrier protein] => trans-Dec-2-enoyl-[acp]. (3R)-3-Hydroxydecanoyl-[acyl-carrier protein] <=> trans-Dec-2-enoyl-[acp] + H2O (R04535, EC 4.2.1.59). Catalysed by 3-hydroxyacyl-[acyl-carrier protein] dehydratase / trans-2-decenoyl-[acyl-carrier protein] isomerase: fabA; 3-hydroxyacyl-[acyl-carrier-protein] dehydratase: fabZ.
Step 16: trans-Dec-2-enoyl-[acp] => Decanoyl-[acp]. Decanoyl-[acp] + NAD+ <=> trans-Dec-2-enoyl-[acp] + NADH + H+ (R04961, EC 1.3.1.9). Catalysed by enoyl-[acyl-carrier protein] reductase I: fabI1, fabI2. Alternatively: Decanoyl-[acp] + NADP+ <=> trans-Dec-2-enoyl-[acp] + NADPH + H+ (R04962, EC 1.3.1.10). Catalysed by enoyl-[acyl-carrier protein] reductase I: fabI1, fabI2.
Step 17: Decanoyl-[acp] + Malonyl-[acyl-carrier protein] => 3-Oxododecanoyl-[acp]. Decanoyl-[acp] + Malonyl-[acyl-carrier protein] <=> 3-Oxododecanoyl-[acp] + CO2 + Acyl-carrier protein (R04963, EC 2.3.1.179, 2.3.1.41). Catalysed by 3-oxoacyl-[acyl-carrier-protein] synthase I: fabB; 3-oxoacyl-[acyl-carrier-protein] synthase II: fabF1, fabF2, fabF3.
Step 18: 3-Oxododecanoyl-[acp] => (3R)-3-Hydroxydodecanoyl-[acyl-carrier protein]. (3R)-3-Hydroxydodecanoyl-[acyl-carrier protein] + NADP+ <=> 3-Oxododecanoyl-[acp] + NADPH + H+ (R04964, EC 1.1.1.100). Catalysed by 3-oxoacyl-[acyl-carrier protein] reductase: fabG.
Step 19: (3R)-3-Hydroxydodecanoyl-[acyl-carrier protein] => trans-Dodec-2-enoyl-[acp]. (3R)-3-Hydroxydodecanoyl-[acyl-carrier protein] <=> trans-Dodec-2-enoyl-[acp] + H2O (R04965, EC 4.2.1.59). Catalysed by 3-hydroxyacyl-[acyl-carrier protein] dehydratase / trans-2-decenoyl-[acyl-carrier protein] isomerase: fabA; 3-hydroxyacyl-[acyl-carrier-protein] dehydratase: fabZ.
Step 20: trans-Dodec-2-enoyl-[acp] => Dodecanoyl-[acyl-carrier protein]. Dodecanoyl-[acyl-carrier protein] + NAD+ <=> trans-Dodec-2-enoyl-[acp] + NADH + H+ (R04724, EC 1.3.1.9). Catalysed by enoyl-[acyl-carrier protein] reductase I: fabI1, fabI2. Alternatively: Dodecanoyl-[acyl-carrier protein] + NADP+ <=> trans-Dodec-2-enoyl-[acp] + NADPH + H+ (R04725, EC 1.3.1.10). Catalysed by enoyl-[acyl-carrier protein] reductase I: fabI1, fabI2.
Step 21: Dodecanoyl-[acyl-carrier protein] + Malonyl-[acyl-carrier protein] => 3-Oxotetradecanoyl-[acp]. Dodecanoyl-[acyl-carrier protein] + Malonyl-[acyl-carrier protein] <=> 3-Oxotetradecanoyl-[acp] + CO2 + Acyl-carrier protein (R04726, EC 2.3.1.179, 2.3.1.41). Catalysed by 3-oxoacyl-[acyl-carrier-protein] synthase I: fabB; 3-oxoacyl-[acyl-carrier-protein] synthase II: fabF1, fabF2, fabF3.
Step 22: 3-Oxotetradecanoyl-[acp] => (3R)-3-Hydroxytetradecanoyl-[acyl-carrier protein]. (3R)-3-Hydroxytetradecanoyl-[acyl-carrier protein] + NADP+ <=> 3-Oxotetradecanoyl-[acp] + NADPH + H+ (R04566, EC 1.1.1.100). Catalysed by 3-oxoacyl-[acyl-carrier protein] reductase: fabG.
Step 23: (3R)-3-Hydroxytetradecanoyl-[acyl-carrier protein] => trans-Tetradec-2-enoyl-[acp]. (3R)-3-Hydroxytetradecanoyl-[acyl-carrier protein] <=> trans-Tetradec-2-enoyl-[acp] + H2O (R04568, EC 4.2.1.59). Catalysed by 3-hydroxyacyl-[acyl-carrier protein] dehydratase / trans-2-decenoyl-[acyl-carrier protein] isomerase: fabA; 3-hydroxyacyl-[acyl-carrier-protein] dehydratase: fabZ.
Step 24: trans-Tetradec-2-enoyl-[acp] => Tetradecanoyl-[acp]. Tetradecanoyl-[acp] + NAD+ <=> trans-Tetradec-2-enoyl-[acp] + NADH + H+ (R04966, EC 1.3.1.9). Catalysed by enoyl-[acyl-carrier protein] reductase I: fabI1, fabI2. Alternatively: Tetradecanoyl-[acp] + NADP+ <=> trans-Tetradec-2-enoyl-[acp] + NADPH + H+ (R04967, EC 1.3.1.10). Catalysed by enoyl-[acyl-carrier protein] reductase I: fabI1, fabI2.
Step 25: Tetradecanoyl-[acp] + Malonyl-[acyl-carrier protein] => 3-Oxohexadecanoyl-[acp]. Tetradecanoyl-[acp] + Malonyl-[acyl-carrier protein] <=> 3-Oxohexadecanoyl-[acp] + CO2 + Acyl-carrier protein (R04968, EC 2.3.1.179, 2.3.1.41). Catalysed by 3-oxoacyl-[acyl-carrier-protein] synthase I: fabB; 3-oxoacyl-[acyl-carrier-protein] synthase II: fabF1, fabF2, fabF3.
Step 26: 3-Oxohexadecanoyl-[acp] => (3R)-3-Hydroxypalmitoyl-[acyl-carrier protein]. (3R)-3-Hydroxypalmitoyl-[acyl-carrier protein] + NADP+ <=> 3-Oxohexadecanoyl-[acp] + NADPH + H+ (R04543, EC 1.1.1.100). Catalysed by 3-oxoacyl-[acyl-carrier protein] reductase: fabG.
Step 27: (3R)-3-Hydroxypalmitoyl-[acyl-carrier protein] => trans-Hexadec-2-enoyl-[acp]. (3R)-3-Hydroxypalmitoyl-[acyl-carrier protein] <=> trans-Hexadec-2-enoyl-[acp] + H2O (R04544, EC 4.2.1.59). Catalysed by 3-hydroxyacyl-[acyl-carrier protein] dehydratase / trans-2-decenoyl-[acyl-carrier protein] isomerase: fabA; 3-hydroxyacyl-[acyl-carrier-protein] dehydratase: fabZ.
Step 28: trans-Hexadec-2-enoyl-[acp] => Hexadecanoyl-[acp]. Hexadecanoyl-[acp] + NAD+ <=> trans-Hexadec-2-enoyl-[acp] + NADH + H+ (R04969, EC 1.3.1.9). Catalysed by enoyl-[acyl-carrier protein] reductase I: fabI1, fabI2. Alternatively: Hexadecanoyl-[acp] + NADP+ <=> trans-Hexadec-2-enoyl-[acp] + NADPH + H+ (R04970, EC 1.3.1.10). Catalysed by enoyl-[acyl-carrier protein] reductase I: fabI1, fabI2.

Fatty acid biosynthesis, initiation (module M00082, complete in this genome):
Step 1: Acetyl-CoA => Malonyl-CoA. ATP + Acetyl-CoA + HCO3- <=> ADP + Orthophosphate + Malonyl-CoA (R00742, EC 6.4.1.2). Catalysed by acetyl-CoA carboxylase, biotin carboxylase subunit: accC (BQ06530); acetyl-CoA carboxylase carboxyl transferase subunit alpha: accA (BQ13250); acetyl-CoA carboxylase carboxyl transferase subunit beta: accD (BQ00320); acetyl-CoA carboxylase biotin carboxyl carrier protein: accB (BQ06520).
Step 2: Malonyl-CoA => Malonyl-[acyl-carrier protein]. Malonyl-CoA + Acyl-carrier protein <=> CoA + Malonyl-[acyl-carrier protein] (R01626, EC 2.3.1.39). Catalysed by [acyl-carrier-protein] S-malonyltransferase: fabD (BQ04520).
Step 3: From the substrate of step 1: Acetyl-CoA => Acetyl-[acyl-carrier protein]. Reaction R01624. No gene is listed for this step.
Step 4: Acetyl-[acyl-carrier protein] + Malonyl-[acyl-carrier protein] => Acetoacetyl-[acp]. Reaction R04355 (fabB, fabF1, fabF2, fabF3), as in step 1 of module M00083.
- Alternative to steps 3-4: Acetyl-CoA + Malonyl-[acyl-carrier protein] => Acetoacetyl-[acp]. Acetyl-CoA + Malonyl-[acyl-carrier protein] <=> Acetoacetyl-[acp] + CoA + CO2 (R10707, EC 2.3.1.180). Catalysed by 3-oxoacyl-[acyl-carrier-protein] synthase III: fabH (BQ05480).

Further reactions:
- Hexadecanoyl-[acp] => 3-Oxostearoyl-[acp]. Hexadecanoyl-[acp] + Malonyl-[acyl-carrier protein] <=> 3-Oxostearoyl-[acp] + Acyl-carrier protein + CO2 (R07762, EC 2.3.1.179, 2.3.1.41). Catalysed by 3-oxoacyl-[acyl-carrier-protein] synthase I: fabB; 3-oxoacyl-[acyl-carrier-protein] synthase II: fabF1, fabF2, fabF3.
- 3-Oxostearoyl-[acp] => (3R)-3-Hydroxyoctadecanoyl-[acyl-carrier protein]. 3-Oxostearoyl-[acp] + NADPH + H+ <=> (3R)-3-Hydroxyoctadecanoyl-[acyl-carrier protein] + NADP+ (R07763, EC 1.1.1.100). Catalysed by 3-oxoacyl-[acyl-carrier protein] reductase: fabG.
- (3R)-3-Hydroxyoctadecanoyl-[acyl-carrier protein] => (2E)-Octadecenoyl-[acp]. (3R)-3-Hydroxyoctadecanoyl-[acyl-carrier protein] <=> (2E)-Octadecenoyl-[acp] + H2O (R07764, EC 2.3.1.-, 4.2.1.-). Catalysed by 3-hydroxyacyl-[acyl-carrier-protein] dehydratase: fabZ.
- (2E)-Octadecenoyl-[acp] => Octadecanoyl-[acyl-carrier protein]. (2E)-Octadecenoyl-[acp] + NADH + H+ <=> Octadecanoyl-[acyl-carrier protein] + NAD+ (R07765, EC 1.3.1.9). Catalysed by enoyl-[acyl-carrier protein] reductase I: fabI1, fabI2.

Modules complete in this genome:
- Fatty acid biosynthesis, initiation (M00082)
- Fatty acid biosynthesis, elongation (M00083)
